C4GEM_v3 (hageman/DigiGEM): Selenoamino acid metabolism
Organism: an organism or community that the file does not name
14 reactions.

1. sulphite reductase (R03600_c), EC 1.8.7.1
   8 H+ + 6 Reduced ferredoxin + Selenite -> 3 H2O + 6 Oxidized ferredoxin + Selenide  (cytosol)

2. pyridoxal-5'-phosphate-dependent enzyme, beta family protein (R03601_c), EC 2.5.1.47
   O-Acetyl-L-serine + Selenide -> Acetate + Selenocysteine  (cytosol)

3. cystathionine gamma-synthase, chloroplast / O-succinylhomoserine (Thiol)-lyase (CGS) (R04944_c), EC 2.5.1.48
   O-Phosphorylhomoserine + Selenocysteine -> Orthophosphate + Selenocystathionine  (cytosol)

4. cystathionine beta-lyase, chloroplast / beta-cystathionase / cysteine lyase (CBL) (R04941_c)
   H2O + Selenocystathionine -> NH3 + Pyruvate + Selenohomocysteine  (cytosol)

5. cystathionine gamma-synthase, chloroplast / O-succinylhomoserine (Thiol)-lyase (CGS) (R04945_c), EC 2.5.1.48
   O-Acetylhomoserine + Selenocysteine -> Acetate + Selenocystathionine  (cytosol)

6. cystathionine gamma-synthase, chloroplast / O-succinylhomoserine (Thiol)-lyase (CGS) (R04946_c), EC 2.5.1.48
   O-Succinylhomoserine + Selenocysteine -> Selenocystathionine + Succinate  (cytosol)

7. S-adenosylmethionine synthetase 1 (SAM1) (R04771_c), EC 2.5.1.6
   ATP + H2O + Selenomethionine -> Orthophosphate + Pyrophosphate + Se-Adenosylselenomethionine  (cytosol)

8. protein arginine N-methyltransferase family protein (R04939_c), EC 2.1.1.-
   R + Se-Adenosylselenomethionine -> CH3-R + Se-Adenosylselenohomocysteine  (cytosol)

9. adenosylhomocysteinase, putative / S-adenosyl-L-homocysteine hydrolase, putative / AdoHcyase, putative (R04936_c), EC 3.3.1.1
   H2O + Se-Adenosylselenohomocysteine -> Adenosine + Selenohomocysteine  (cytosol)

10. methionine S-methyltransferase (gb|AAD49574.1) (R04772_c), EC 2.1.1.12
   S-Adenosyl-L-methionine + Selenomethionine -> S-Adenosyl-L-homocysteine + Se-Methylselenomethionine  (cytosol)

11. methionyl-tRNA synthetase / methionine--tRNA ligase / MetRS (cpMetRS) (R04773_c), EC 6.1.1.10
   ATP + Selenomethionine + tRNA(Met) -> AMP + Pyrophosphate + Selenomethionyl-tRNA(Met)  (cytosol)

12. sulfate adenylyltransferase 3 / ATP-sulfurylase 3 (APS3) (R04929_c), EC 2.7.7.4
   ATP + Selenate <-> Adenylylselenate + Pyrophosphate  (cytosol)

13. Adenylyl sulfate kinase 1 (AKN1) (R04928_c), EC 2.7.1.25
   ATP + Adenylylselenate -> 3'-Phosphoadenylylselenate + ADP  (cytosol)

14. gamma-glutamyltranspeptidase family protein (R04935_c), EC 2.3.2.2
   (5-L-Glutamyl)-peptide + Se-Methylselenocysteine -> Peptide + gamma-Glutamyl-Se-methylselenocysteine  (cytosol)